One subsystem of Achromobacter xylosoxidans GCA_001299265.1 (cristalzucsd/Achromobacter_xylosoxidans), a genome-scale metabolic model of Achromobacter xylosoxidans: 27 reactions and 22 genes.
The model file names no subsystems; reactions are grouped by the subsystem or pathway that their identifiers have in BiGG, VMH, KEGG or MetaCyc, so a group may be only a fragment of its pathway.

reaction | equation | compartment | EC | gene rule | PMID
Dihydroorotase | (S)-Dihydroorotate + H2O ⇌ H+ + N-Carbamoyl-L-aspartate | cytoplasm | 3.5.2.3 | G_CUJ01078__46__1 [CUJ01078.1] | -
Orotidine-5'-phosphate decarboxylase | H+ + Orotidine 5'-phosphate → UMP + CO2 | cytoplasm | 4.1.1.23 | G_CUI93478__46__1 [CUI93478.1] | -
Orotate phosphoribosyltransferase | Orotidine 5'-phosphate + Diphosphate ⇌ 5-Phospho-alpha-D-ribose 1-diphosphate + Orotate | cytoplasm | 2.4.2.10 | G_CUJ49957__46__1 [CUJ49957.1] | -
Glutamine phosphoribosyldiphosphate amidotransferase | L-Glutamine + H2O + 5-Phospho-alpha-D-ribose 1-diphosphate → Diphosphate + L-Glutamate + 5-Phospho-beta-D-ribosylamine | cytoplasm | 2.4.2.14 | G_CUI39297__46__1 [CUI39297.1] or G_CUI39297__46__1 [CUI39297.1] | -
Phosphoribosylglycinamide synthase | ATP + Glycine + 5-Phospho-beta-D-ribosylamine ⇌ H+ + ADP + Phosphate + N1-(5-Phospho-D-ribosyl)glycinamide | cytoplasm | 6.3.4.13 | G_CUJ59654__46__1 [CUJ59654.1] | -
GAR transformylase-T | ATP + Formate + N1-(5-Phospho-D-ribosyl)glycinamide → H+ + ADP + Phosphate + N2-Formyl-N1-(5-phospho-D-ribosyl)glycinamide | cytoplasm | 2.1.2.- | G_CUJ47546__46__1 [CUJ47546.1] | -
Phosphoribosylformylglycinamidine synthase | ATP + L-Glutamine + H2O + N2-Formyl-N1-(5-phospho-D-ribosyl)glycinamide → 2-(Formamido)-N1-(5-phospho-D-ribosyl)acetamidine + H+ + ADP + Phosphate + L-Glutamate | cytoplasm | 6.3.5.3 | G_CUI49752__46__1 [CUI49752.1] or G_CUI49752__46__1 [CUI49752.1] | -
Phosphoribosylaminoimidazole synthase | 2-(Formamido)-N1-(5-phospho-D-ribosyl)acetamidine + ATP → 2 H+ + ADP + 5-amino-1-(5-phospho-D-ribosyl)imidazole + Phosphate | cytoplasm | 6.3.3.1 | G_CUI88603__46__1 [CUI88603.1] | -
Phosphoribosylaminoimidazole carboxylase | 5-amino-1-(5-phospho-D-ribosyl)imidazole + ATP + Bicarbonate → H+ + ADP + Phosphate + 5-phosphoribosyl-5-carboxyaminoimidazole | cytoplasm | 6.3.4.18 | G_CUI67862__46__1 [CUI67862.1] | -
Phosphoribosylaminoimidazole carboxylase (mutase rxn) | 5-amino-1-(5-phospho-D-ribosyl)imidazole-4-carboxylate ⇌ 5-phosphoribosyl-5-carboxyaminoimidazole | cytoplasm | 5.4.99.18 | G_CUI67777__46__1 [CUI67777.1] | -
Phosphoribosylglycinamide formyltransferase | 10-Formyltetrahydrofolate + N1-(5-Phospho-D-ribosyl)glycinamide ⇌ H+ + 5,6,7,8-Tetrahydrofolate + N2-Formyl-N1-(5-phospho-D-ribosyl)glycinamide | cytoplasm | 2.1.2.2 | G_CUI46496__46__1 [CUI46496.1] | -
Phosphoribosylaminoimidazolecarboxamide formyltransferase | 10-Formyltetrahydrofolate + 5-Amino-1-(5-Phospho-D-ribosyl)imidazole-4-carboxamide ⇌ 5,6,7,8-Tetrahydrofolate + 5-Formamido-1-(5-phospho-D-ribosyl)imidazole-4-carboxamide | cytoplasm | 2.1.2.3 | G_CUI86789__46__1 [CUI86789.1] | -
IMP cyclohydrolase | IMP + H2O ⇌ 5-Formamido-1-(5-phospho-D-ribosyl)imidazole-4-carboxamide | cytoplasm | 2.1.2.3, 3.5.4.10 | G_CUI86789__46__1 [CUI86789.1] | -
Dihydoorotic acid dehydrogenase (quinone8) | (S)-Dihydroorotate + Ubiquinone-8 → Ubiquinol-8 + Orotate | cytoplasm | - | G_CUI86290__46__1 [CUI86290.1] | -
CTP synthase (glutamine) | ATP + UTP + L-Glutamine + H2O → 2 H+ + CTP + ADP + Phosphate + L-Glutamate | cytoplasm | 6.3.4.2 | G_CUI78756__46__1 [CUI78756.1] | -
Aspartate carbamoyltransferase | L-Aspartate + Carbamoyl phosphate → H+ + Phosphate + N-Carbamoyl-L-aspartate | cytoplasm | 2.1.3.2 | G_CUJ65205__46__1 [CUJ65205.1] or G_CUI97768__46__1 [CUI97768.1] | -
Phosphoribosylaminoimidazolesuccinocarboxamide synthase | L-Aspartate + 5-amino-1-(5-phospho-D-ribosyl)imidazole-4-carboxylate + ATP → H+ + ADP + Phosphate + (S)-2-[5-Amino-1-(5-phospho-D-ribosyl)imidazole-4-carboxamido]succinate | cytoplasm | 6.3.2.6 | G_CUI67572__46__1 [CUI67572.1] | -
Adenylosuccinate lyase | (S)-2-[5-Amino-1-(5-phospho-D-ribosyl)imidazole-4-carboxamido]succinate ⇌ 5-Amino-1-(5-Phospho-D-ribosyl)imidazole-4-carboxamide + Fumarate | cytoplasm | 4.3.2.2 | G_CUI98964__46__1 [CUI98964.1] | -
Adenylsuccinate lyase | N6-(1,2-Dicarboxyethyl)-AMP ⇌ Fumarate + AMP | cytoplasm | 4.3.2.2 | G_CUI98964__46__1 [CUI98964.1] | -
Fumarate dependent DHORD | (S)-Dihydroorotate + Fumarate → Orotate + Succinate | cytoplasm | 1.3.98.1 | - | -
Purine Nucleoside Phorphoramidase | GMP-N-?-(N-?-acetyl lysine methyl ester) 5'-phosphoramidate + H2O → N-?-acetyl lysine methyl ester + GMP | cytoplasm | - | G_CUJ46360__46__1 [CUJ46360.1] | -
GMP reductase | 2 H+ + GMP + NADPH → IMP + Ammonium + NADP+ | cytoplasm | 1.7.1.7 | G_CUI51881__46__1 [CUI51881.1] | -
IMP dehydrogenase | IMP + NAD+ + H2O → H+ + Xanthosine 5'-phosphate + NADH | cytoplasm | 1.1.1.205 | G_CUI51881__46__1 [CUI51881.1] | -
GMP synthase | ATP + L-Glutamine + Xanthosine 5'-phosphate + H2O → 2 H+ + Diphosphate + L-Glutamate + GMP + AMP | cytoplasm | 6.3.5.2 | G_CUI51901__46__1 [CUI51901.1] | -
GMP synthase | Ammonium + ATP + Xanthosine 5'-phosphate → 2 H+ + Diphosphate + GMP + AMP | cytoplasm | 6.3.5.2 | G_CUI51901__46__1 [CUI51901.1] | -
Adenylosuccinate synthase | L-Aspartate + IMP + GTP → 2 H+ + Phosphate + GDP + N6-(1,2-Dicarboxyethyl)-AMP | cytoplasm | 6.3.4.4 | G_CUJ58949__46__1 [CUJ58949.1] | -
Dihydroorotic acid (menaquinone-8) | (S)-Dihydroorotate + Menaquinone 8 → Menaquinol 8 + Orotate | cytoplasm | - | - | -

Subsystem: Purine and Pyrimidine Biosynthesis